Pathway: 2-Oxocarboxylic acid metabolism - Streptomyces dangxiongensis
KEGG pathway sdd01210
Organism: Streptomyces dangxiongensis (Prokaryotes > Bacteria > Actinomycetota > Streptomyces)
Genes are placed on KEGG's reference pathway by orthology. The organism may not use every step.
Class: Pathway map

2-Oxocarboxylic acids, also called 2-oxo acids and alpha-keto acids, are the most elementary set of metabolites that includes pyruvate (2-oxopropanoate), 2-oxobutanoate, oxaloacetate (2-oxosuccinate) and 2-oxoglutarate. This diagram illustrates the architecture of chain extension and modification reaction modules for 2-oxocarboxylic acids. The chain extension module RM001 is a tricarboxylic pathway where acetyl-CoA derived carbon is used to extend the chain length by one. The chain modification modules RM002 (including RM032) and RM033, together with a reductive amination step (RC00006 or RC00036), generate basic and branched-chain amino acids, respectively. The modification module RM030 is used in the biosynthesis of glucosinolates, a class of plant secondary metabolites, for conversion to oxime followed by addition of thio-glucose moiety. Furthermore, the chain extension from 2-oxoadipate to 2-oxosuberate is followed by coenzyme B biosynthesis in methonogenic archaea.

Valine/isoleucine biosynthesis, pyruvate => valine / 2-oxobutanoate => isoleucine (module M00019, complete in this genome)
(1) Pyruvate => (S)-2-Acetolactate. (S)-2-Acetolactate + CO2 <=> 2 Pyruvate (R00226, EC 2.2.1.6). Catalysed by acetolactate synthase I/II/III large subunit: D9753_10480, D9753_22635; acetolactate synthase I/III small subunit: ilvN (D9753_10475).
(2) (S)-2-Acetolactate <=> 3-Hydroxy-3-methyl-2-oxobutanoic acid (R05071, EC 1.1.1.86). Catalysed by ketol-acid reductoisomerase: ilvC (D9753_10470).
(3) 3-Hydroxy-3-methyl-2-oxobutanoic acid => (R)-2,3-Dihydroxy-3-methylbutanoate. (R)-2,3-Dihydroxy-3-methylbutanoate + NADP+ <=> 3-Hydroxy-3-methyl-2-oxobutanoic acid + NADPH + H+ (R04440, EC 1.1.1.86). Catalysed by ketol-acid reductoisomerase: ilvC.
  Alternative to steps 2-3: (S)-2-Acetolactate => (R)-2,3-Dihydroxy-3-methylbutanoate. (R)-2,3-Dihydroxy-3-methylbutanoate + NADP+ <=> (S)-2-Acetolactate + NADPH + H+ (R04439, EC 1.1.1.86). Catalysed by ketol-acid reductoisomerase: ilvC.
(4) (R)-2,3-Dihydroxy-3-methylbutanoate => 3-Methyl-2-oxobutanoic acid. (R)-2,3-Dihydroxy-3-methylbutanoate <=> 3-Methyl-2-oxobutanoic acid + H2O (R04441, EC 4.2.1.9). Catalysed by dihydroxy-acid dehydratase: D9753_15380.
(5) 3-Methyl-2-oxobutanoic acid <=> L-Valine. L-Valine + 2-Oxoglutarate <=> 3-Methyl-2-oxobutanoic acid + L-Glutamate (R01214, EC 2.6.1.42). Catalysed by branched-chain amino acid aminotransferase: D9753_10420, D9753_29205.
(6) New starting compound: 2-Oxobutanoate => (S)-2-Aceto-2-hydroxybutanoate. Pyruvate + 2-Oxobutanoate <=> (S)-2-Aceto-2-hydroxybutanoate + CO2 (R08648, EC 2.2.1.6). Catalysed by acetolactate synthase I/II/III large subunit: D9753_10480, D9753_22635; acetolactate synthase I/III small subunit: ilvN.
(7) (S)-2-Aceto-2-hydroxybutanoate <=> (R)-3-Hydroxy-3-methyl-2-oxopentanoate (R05069, EC 1.1.1.86). Catalysed by ketol-acid reductoisomerase: ilvC.
(8) (R)-3-Hydroxy-3-methyl-2-oxopentanoate => (R)-2,3-Dihydroxy-3-methylpentanoate. (R)-2,3-Dihydroxy-3-methylpentanoate + NADP+ <=> (R)-3-Hydroxy-3-methyl-2-oxopentanoate + NADPH + H+ (R05068, EC 1.1.1.86). Catalysed by ketol-acid reductoisomerase: ilvC.
(9) (R)-2,3-Dihydroxy-3-methylpentanoate => (S)-3-Methyl-2-oxopentanoic acid. (R)-2,3-Dihydroxy-3-methylpentanoate <=> (S)-3-Methyl-2-oxopentanoic acid + H2O (R05070, EC 4.2.1.9). Catalysed by dihydroxy-acid dehydratase: D9753_15380.
(10) (S)-3-Methyl-2-oxopentanoic acid <=> L-Isoleucine. L-Isoleucine + 2-Oxoglutarate <=> (S)-3-Methyl-2-oxopentanoic acid + L-Glutamate (R02199, EC 2.6.1.42). Catalysed by branched-chain amino acid aminotransferase: D9753_10420, D9753_29205.

Citrate cycle, first carbon oxidation, oxaloacetate => 2-oxoglutarate (module M00010, complete in this genome)
(1) Oxaloacetate + Acetyl-CoA => Citrate. Citrate + CoA <=> Acetyl-CoA + H2O + Oxaloacetate (R00351, EC 2.3.3.1). Catalysed by citrate synthase: D9753_08885, D9753_08890, D9753_19945.
(2) Citrate => Isocitrate. Citrate <=> cis-Aconitate + H2O (R01325, EC 4.2.1.3). Catalysed by aconitate hydratase A / 2-methylisocitrate dehydratase: D9753_07935. Then: Isocitrate <=> cis-Aconitate + H2O (R01900, EC 4.2.1.3). Catalysed by aconitate hydratase A / 2-methylisocitrate dehydratase: D9753_07935. Alternatively: Citrate <=> Isocitrate (R01324, EC 4.2.1.3). Catalysed by aconitate hydratase A / 2-methylisocitrate dehydratase: D9753_07935.
(3) Isocitrate => 2-Oxoglutarate. Isocitrate + NADP+ <=> Oxalosuccinate + NADPH + H+ (R01899, EC 1.1.1.42). Catalysed by isocitrate dehydrogenase: D9753_04430. Then: Oxalosuccinate <=> 2-Oxoglutarate + CO2 (R00268, EC 1.1.1.42). Catalysed by isocitrate dehydrogenase: D9753_04430. Alternatively: Isocitrate + NADP+ <=> 2-Oxoglutarate + CO2 + NADPH + H+ (R00267, EC 1.1.1.42). Catalysed by isocitrate dehydrogenase: D9753_04430.

Ornithine biosynthesis, glutamate => ornithine (module M00028, complete in this genome)
(1) L-Glutamate => N-Acetyl-L-glutamate. Acetyl-CoA + L-Glutamate <=> CoA + N-Acetyl-L-glutamate (R00259, EC 2.3.1.1). Catalysed by amino-acid N-acetyltransferase: D9753_15490; glutamate N-acetyltransferase / amino-acid N-acetyltransferase: argJ (D9753_28985); N-acetylglutamate synthase: D9753_12410.
(2) N-Acetyl-L-glutamate => N-Acetyl-L-glutamate 5-phosphate. ATP + N-Acetyl-L-glutamate <=> ADP + N-Acetyl-L-glutamate 5-phosphate (R02649, EC 2.7.2.8). Catalysed by acetylglutamate kinase: D9753_01915, D9753_22750, argB (D9753_28990).
(3) N-Acetyl-L-glutamate 5-phosphate => N-Acetyl-L-glutamate 5-semialdehyde. N-Acetyl-L-glutamate 5-semialdehyde + Orthophosphate + NADP+ <=> N-Acetyl-L-glutamate 5-phosphate + NADPH + H+ (R03443, EC 1.2.1.38). Catalysed by N-acetyl-gamma-glutamyl-phosphate reductase: D9753_28980.
(4) N-Acetyl-L-glutamate 5-semialdehyde => N-Acetylornithine. N-Acetylornithine + 2-Oxoglutarate <=> N-Acetyl-L-glutamate 5-semialdehyde + L-Glutamate (R02283, EC 2.6.1.11). Catalysed by acetylornithine/N-succinyldiaminopimelate aminotransferase: D9753_28995.
(5) N-Acetylornithine => L-Ornithine. N-Acetylornithine + H2O <=> Acetate + L-Ornithine (R00669, EC 3.5.1.16). Catalysed by acetylornithine deacetylase: D9753_22750. Alternatively: N-Acetylornithine + L-Glutamate <=> L-Ornithine + N-Acetyl-L-glutamate (R02282, EC 2.3.1.35). Catalysed by glutamate N-acetyltransferase / amino-acid N-acetyltransferase: argJ.

Leucine biosynthesis, 2-oxoisovalerate => 2-oxoisocaproate (module M00432, complete in this genome)
(1) 3-Methyl-2-oxobutanoic acid + Acetyl-CoA => alpha-Isopropylmalate. alpha-Isopropylmalate + CoA <=> Acetyl-CoA + 3-Methyl-2-oxobutanoic acid + H2O (R01213, EC 2.3.3.13). Catalysed by 2-isopropylmalate synthase: D9753_10390, leuA (D9753_24075).
(2) alpha-Isopropylmalate => (2R,3S)-3-Isopropylmalate. alpha-Isopropylmalate <=> 2-Isopropylmaleate + H2O (R03968, EC 4.2.1.33). Catalysed by 3-isopropylmalate/(R)-2-methylmalate dehydratase large subunit: leuC (D9753_10240); 3-isopropylmalate/(R)-2-methylmalate dehydratase small subunit: leuD (D9753_10235). Then: (2R,3S)-3-Isopropylmalate <=> 2-Isopropylmaleate + H2O (R04001, EC 4.2.1.33). Catalysed by 3-isopropylmalate/(R)-2-methylmalate dehydratase large subunit: leuC; 3-isopropylmalate/(R)-2-methylmalate dehydratase small subunit: leuD.
(3) (2R,3S)-3-Isopropylmalate => 4-Methyl-2-oxopentanoate. (2R,3S)-3-Isopropylmalate + NAD+ <=> (2S)-2-Isopropyl-3-oxosuccinate + NADH + H+ (R04426, EC 1.1.1.85). Catalysed by 3-isopropylmalate dehydrogenase: D9753_10425. Then: 4-Methyl-2-oxopentanoate + CO2 <=> (2S)-2-Isopropyl-3-oxosuccinate (R01652). Non-enzymatic.

Ectoine biosynthesis, aspartate => ectoine (module M00033, complete in this genome)
(1) L-Aspartate => 4-Phospho-L-aspartate. ATP + L-Aspartate <=> ADP + 4-Phospho-L-aspartate (R00480, EC 2.7.2.4). Catalysed by aspartate kinase: D9753_16460.
(2) 4-Phospho-L-aspartate => L-Aspartate 4-semialdehyde. L-Aspartate 4-semialdehyde + Orthophosphate + NADP+ <=> 4-Phospho-L-aspartate + NADPH + H+ (R02291, EC 1.2.1.11). Catalysed by aspartate-semialdehyde dehydrogenase: D9753_16455, D9753_23400.
(3) L-Aspartate 4-semialdehyde => L-2,4-Diaminobutanoate. L-Glutamate + L-Aspartate 4-semialdehyde <=> 2-Oxoglutarate + L-2,4-Diaminobutanoate (R06977, EC 2.6.1.76). Catalysed by diaminobutyrate-2-oxoglutarate transaminase: D9753_09070, ectB (D9753_27425), D9753_34530.
(4) L-2,4-Diaminobutanoate => N(gamma)-Acetyldiaminobutyrate. L-2,4-Diaminobutanoate + Acetyl-CoA <=> N(gamma)-Acetyldiaminobutyrate + CoA (R06978, EC 2.3.1.178). Catalysed by L-2,4-diaminobutyric acid acetyltransferase: ectA (D9753_27430).
(5) N(gamma)-Acetyldiaminobutyrate => Ectoine. N(gamma)-Acetyldiaminobutyrate <=> H2O + Ectoine (R06979, EC 4.2.1.108). Catalysed by L-ectoine synthase: D9753_27420, D9753_34400.

Lysine biosynthesis, mediated by LysW, 2-aminoadipate => lysine (module M00031, partly present)
(1) L-2-Aminoadipate => LysW-gamma-L-alpha-aminoadipate. L-2-Aminoadipate + alpha-Aminoadipate carrier protein LysW + ATP <=> LysW-gamma-L-alpha-aminoadipate + ADP + Orthophosphate (R09775, EC 6.3.2.43). Catalysed by [lysine-biosynthesis-protein LysW]---L-2-aminoadipate ligase: D9753_06830, D9753_22730.
(2) LysW-gamma-L-alpha-aminoadipate => LysW-gamma-L-alpha-aminoadipyl 6-phosphate. LysW-gamma-L-alpha-aminoadipate + ATP <=> LysW-gamma-L-alpha-aminoadipyl 6-phosphate + ADP (R09776, EC 2.7.2.17). Catalysed by [amino group carrier protein]-L-2-aminoadipate/L-glutamate 6-kinase: D9753_06840.
(3) LysW-gamma-L-alpha-aminoadipyl 6-phosphate => LysW-gamma-L-alpha-aminoadipate 6-semialdehyde. LysW-gamma-L-alpha-aminoadipyl 6-phosphate + NADPH + H+ <=> LysW-gamma-L-alpha-aminoadipate 6-semialdehyde + NADP+ + Orthophosphate (R09777, EC 1.2.1.103). Catalysed by [amino group carrier protein]-6-phospho-L-2-aminoadipate/5-phospho-L-glutamate reductase: argC (D9753_06835).
(4) LysW-gamma-L-alpha-aminoadipate 6-semialdehyde => LysW-gamma-L-lysine. Reaction R09778. No gene is listed for this step.
(5) LysW-gamma-L-lysine => L-Lysine. Reaction R09779. No gene is listed for this step.

Isoleucine biosynthesis, pyruvate => 2-oxobutanoate (module M00535, partly present)
(1) Pyruvate => (R)-2-Methylmalate. Reaction R07399. No gene is listed for this step.
(2) (R)-2-Methylmalate => 2-Methylmaleate. (R)-2-Methylmalate <=> 2-Methylmaleate + H2O (R03896, EC 4.2.1.35). Catalysed by 3-isopropylmalate/(R)-2-methylmalate dehydratase large subunit: leuC; 3-isopropylmalate/(R)-2-methylmalate dehydratase small subunit: leuD.
(3) 2-Methylmaleate => D-erythro-3-Methylmalate. 2-Methylmaleate + H2O <=> D-erythro-3-Methylmalate (R03898, EC 4.2.1.35). Catalysed by 3-isopropylmalate/(R)-2-methylmalate dehydratase large subunit: leuC; 3-isopropylmalate/(R)-2-methylmalate dehydratase small subunit: leuD.
(4) D-erythro-3-Methylmalate => 2-Oxobutanoate. 2-Oxobutanoate + CO2 + NADH + H+ <=> D-erythro-3-Methylmalate + NAD+ (R00994, EC 1.1.1.85). Catalysed by 3-isopropylmalate dehydrogenase: D9753_10425.

Further reactions
  LysW-L-glutamate => LysW-L-glutamyl 5-phosphate. LysW-L-glutamate + ATP <=> LysW-L-glutamyl 5-phosphate + ADP (R10930, EC 2.7.2.19). Catalysed by [amino group carrier protein]-L-2-aminoadipate/L-glutamate 6-kinase: D9753_06840.
  LysW-L-glutamyl 5-phosphate => LysW-L-glutamate 5-semialdehyde. LysW-L-glutamyl 5-phosphate + NADPH + H+ <=> LysW-L-glutamate 5-semialdehyde + NADP+ + Orthophosphate (R10931, EC 1.2.1.106). Catalysed by [amino group carrier protein]-6-phospho-L-2-aminoadipate/5-phospho-L-glutamate reductase: argC.
  2-Oxoglutarate <=> L-Glutamate. L-Alanine + 2-Oxoglutarate <=> Pyruvate + L-Glutamate (R00258, EC 2.6.1.2). Catalysed by alanine-synthesizing transaminase: D9753_06920, D9753_13060.
  Links 2-Oxoglutarate + L-Phenylalanine and L-Glutamate + Phenylpyruvate. L-Phenylalanine + 2-Oxoglutarate <=> Phenylpyruvate + L-Glutamate (R00694, EC 2.6.1.1). Catalysed by aspartate aminotransferase: D9753_06860, D9753_14475.
  Links 2-Oxoglutarate + L-Tyrosine and L-Glutamate + 3-(4-Hydroxyphenyl)pyruvate. L-Tyrosine + 2-Oxoglutarate <=> 3-(4-Hydroxyphenyl)pyruvate + L-Glutamate (R00734, EC 2.6.1.1). Catalysed by aspartate aminotransferase: D9753_06860, D9753_14475.
  2-Oxoglutarate => Succinyl-CoA. 2 Reduced ferredoxin + Succinyl-CoA + CO2 + 2 H+ <=> 2 Oxidized ferredoxin + 2-Oxoglutarate + CoA (R01197, EC 1.2.7.11, 1.2.7.3). Catalysed by 2-oxoglutarate/2-oxoacid ferredoxin oxidoreductase subunit alpha: D9753_14685; 2-oxoglutarate/2-oxoacid ferredoxin oxidoreductase subunit beta: D9753_14690.
  2-Oxoglutarate => Succinyl-CoA. 2-Oxoglutarate + CoA + NAD+ <=> Succinyl-CoA + CO2 + NADH + H+ (R08549, EC 1.2.1.105). Catalysed by dihydrolipoyl dehydrogenase: D9753_07595, lpdA (D9753_25805); multifunctional 2-oxoglutarate metabolism enzyme: D9753_11670.
  2-Oxoadipate => Glutaryl-CoA. 2-Oxoadipate + CoA + NAD+ <=> Glutaryl-CoA + CO2 + NADH + H+ (R01933, EC 1.2.1.-). Catalysed by dihydrolipoyl dehydrogenase: D9753_07595, lpdA.
  Pyruvate => Acetyl-CoA. Pyruvate + CoA + NAD+ <=> Acetyl-CoA + CO2 + NADH + H+ (R00209, EC 1.2.1.104). Catalysed by pyruvate dehydrogenase E1 component: aceE (D9753_25790); dihydrolipoyl dehydrogenase: D9753_07595, lpdA; pyruvate dehydrogenase E2 component (dihydrolipoyllysine-residue acetyltransferase): sucB (D9753_25800).
  Pyruvate => Acetyl-CoA. 2 Reduced ferredoxin + Acetyl-CoA + CO2 + 2 H+ <=> 2 Oxidized ferredoxin + Pyruvate + CoA (R01196, EC 1.2.7.11). Catalysed by 2-oxoglutarate/2-oxoacid ferredoxin oxidoreductase subunit alpha: D9753_14685; 2-oxoglutarate/2-oxoacid ferredoxin oxidoreductase subunit beta: D9753_14690.
  3-Methyl-2-oxobutanoic acid => 2-Methylpropanoyl-CoA. 3-Methyl-2-oxobutanoic acid + CoA + NAD+ <=> 2-Methylpropanoyl-CoA + CO2 + NADH + H+ (R01210, EC 1.2.1.25). Catalysed by 2-oxoisovalerate dehydrogenase E1 component subunit alpha: pdhA (D9753_17355), pdhA (D9753_17415); 2-oxoisovalerate dehydrogenase E1 component subunit beta: D9753_17350, D9753_17410; dihydrolipoyl dehydrogenase: D9753_07595, lpdA; 2-oxoisovalerate dehydrogenase E2 component (dihydrolipoyl transacylase): D9753_17345, D9753_17405.
  2-Oxobutanoate <=> (S)-2-Aminobutanoate. (S)-2-Aminobutanoate + 2-Oxoglutarate <=> 2-Oxobutanoate + L-Glutamate (R10991, EC 2.6.1.42). Catalysed by branched-chain amino acid aminotransferase: D9753_10420, D9753_29205.
  (S)-3-Methyl-2-oxopentanoic acid => (S)-2-Methylbutanoyl-CoA. (S)-3-Methyl-2-oxopentanoic acid + CoA + NAD+ <=> (S)-2-Methylbutanoyl-CoA + CO2 + NADH + H+ (R03171, EC 1.2.1.25). Catalysed by 2-oxoisovalerate dehydrogenase E1 component subunit alpha: pdhA; 2-oxoisovalerate dehydrogenase E1 component subunit beta: D9753_17350, D9753_17410; dihydrolipoyl dehydrogenase: D9753_07595, lpdA; 2-oxoisovalerate dehydrogenase E2 component (dihydrolipoyl transacylase): D9753_17345, D9753_17405.
  Oxaloacetate <=> L-Aspartate. L-Aspartate + 2-Oxoglutarate <=> Oxaloacetate + L-Glutamate (R00355, EC 2.6.1.1). Catalysed by aspartate aminotransferase: D9753_06860, D9753_14475.
  alpha-Isopropylmalate => (2R,3S)-3-Isopropylmalate. (2R,3S)-3-Isopropylmalate <=> alpha-Isopropylmalate (R10170, EC 4.2.1.33). Catalysed by 3-isopropylmalate/(R)-2-methylmalate dehydratase large subunit: leuC; 3-isopropylmalate/(R)-2-methylmalate dehydratase small subunit: leuD.
  (2R,3S)-3-Isopropylmalate => 4-Methyl-2-oxopentanoate. (2R,3S)-3-Isopropylmalate + NAD+ <=> 4-Methyl-2-oxopentanoate + CO2 + NADH + H+ (R10052, EC 1.1.1.85). Catalysed by 3-isopropylmalate dehydrogenase: D9753_10425.
  4-Methyl-2-oxopentanoate <=> L-Leucine. L-Leucine + 2-Oxoglutarate <=> 4-Methyl-2-oxopentanoate + L-Glutamate (R01090, EC 2.6.1.42). Catalysed by branched-chain amino acid aminotransferase: D9753_10420, D9753_29205.
  4-Methyl-2-oxopentanoate => 3-Methylbutanoyl-CoA. 4-Methyl-2-oxopentanoate + CoA + NAD+ <=> 3-Methylbutanoyl-CoA + CO2 + NADH + H+ (R01651, EC 1.2.1.25). Catalysed by 2-oxoisovalerate dehydrogenase E1 component subunit alpha: pdhA; 2-oxoisovalerate dehydrogenase E1 component subunit beta: D9753_17350, D9753_17410; dihydrolipoyl dehydrogenase: D9753_07595, lpdA; 2-oxoisovalerate dehydrogenase E2 component (dihydrolipoyl transacylase): D9753_17345, D9753_17405.
  2-(2'-Methylthio)ethylmalic acid <=> 3-(2'-Methylthio)ethylmalic acid (R08620, EC 4.2.1.170). Catalysed by 3-isopropylmalate/(R)-2-methylmalate dehydratase large subunit: leuC.
  Links 2-Oxo-5-methylthiopentanoic acid and Homomethionine. 2-Oxo-5-methylthiopentanoic acid + L-Amino acid <=> Homomethionine + 2-Oxo acid (R08622, EC 2.6.1.-). Catalysed by branched-chain amino acid aminotransferase: D9753_10420, D9753_29205.
  2-(3'-Methylthio)propylmalic acid <=> 3-(3'-Methylthio)propylmalic acid (R08624, EC 4.2.1.170). Catalysed by 3-isopropylmalate/(R)-2-methylmalate dehydratase large subunit: leuC.
  Links 2-Oxo-6-methylthiohexanoic acid and Dihomomethionine. 2-Oxo-6-methylthiohexanoic acid + L-Amino acid <=> Dihomomethionine + 2-Oxo acid (R08626, EC 2.6.1.-). Catalysed by branched-chain amino acid aminotransferase: D9753_10420, D9753_29205.
  2-(4'-Methylthio)butylmalic acid <=> 3-(4'-Methylthio)butylmalic acid (R08628, EC 4.2.1.170). Catalysed by 3-isopropylmalate/(R)-2-methylmalate dehydratase large subunit: leuC.
  2-(5'-Methylthio)pentylmalic acid <=> 3-(5'-Methylthio)pentylmalic acid (R08634, EC 4.2.1.170). Catalysed by 3-isopropylmalate/(R)-2-methylmalate dehydratase large subunit: leuC.
  2-(6'-Methylthio)hexylmalic acid <=> 3-(6'-Methylthio)hexylmalic acid (R08641, EC 4.2.1.170). Catalysed by 3-isopropylmalate/(R)-2-methylmalate dehydratase large subunit: leuC.
  2-(7'-Methylthio)heptylmalic acid <=> 3-(7'-Methylthio)heptylmalic acid (R08645, EC 4.2.1.170). Catalysed by 3-isopropylmalate/(R)-2-methylmalate dehydratase large subunit: leuC.

Modules complete in this genome
  Valine/isoleucine biosynthesis, pyruvate => valine / 2-oxobutanoate => isoleucine (M00019)
  Ornithine biosynthesis, glutamate => ornithine (M00028)
  Ectoine biosynthesis, aspartate => ectoine (M00033)
  Citrate cycle, first carbon oxidation, oxaloacetate => 2-oxoglutarate (M00010)
  Citrate cycle, second carbon oxidation, 2-oxoglutarate => oxaloacetate (M00011)
  Leucine biosynthesis, 2-oxoisovalerate => 2-oxoisocaproate (M00432)
  Pyruvate oxidation, pyruvate => acetyl-CoA (M00307)

Related pathways
  Citrate cycle (TCA cycle); Arginine biosynthesis; Alanine, aspartate and glutamate metabolism; Glycine, serine and threonine metabolism; Cysteine and methionine metabolism; Valine, leucine and isoleucine biosynthesis; Lysine biosynthesis; Lysine degradation; Pyruvate metabolism; Propanoate metabolism; Methane metabolism
